Glutamate metabolism in an organism or community that the file does not name
Subsystem of iPC815 (pascalaldo/bigg_models_data), a genome-scale metabolic model of an organism or community that the file does not name. It holds 5 reactions and 6 genes.
The model file names no subsystems; reactions are grouped by the subsystem or pathway that their identifiers have in BiGG, VMH, KEGG or MetaCyc, so a group may be only a fragment of its pathway.

1. glutaminase (GLUNpp), EC 1.4.1.13, 1.4.7.1, 3.5.1.2
   L-Glutamine + H2O → L-Glutamate + Ammonium  (periplasm)
   Genes: YPO2161

2. glutamine synthetase (GLNS), EC 6.3.1.2
   ATP + L-Glutamate + Ammonium → ADP + L-Glutamine + H+ + Phosphate  (cytosol)
   Genes: YPO0024

3. glutaminase (GLUN), EC 1.4.1.13, 1.4.7.1, 3.5.1.2
   L-Glutamine + H2O → L-Glutamate + Ammonium  (cytosol)
   Genes: YPO1939

4. glutamate dehydrogenase (NADP) (GLUDy), EC 1.4.1.13, 1.4.1.3, 1.4.1.4
   L-Glutamate + H2O + NADP+ ⇌ 2-Oxoglutarate + H+ + NADPH + Ammonium  (cytosol)
   Genes: YPO3971

5. glutamate synthase (NADPH) (GLUSy), EC 1.4.1.13
   2-Oxoglutarate + L-Glutamine + H+ + NADPH → 2 L-Glutamate + NADP+  (cytosol)
   Genes: YPO3557 and YPO3558